sulfolactate degradation III in an organism or community that the file does not name
Subsystem of SRR22360833_bin.13 (ParkinsonLab/Chicken_microbiome), a genome-scale metabolic model of an organism or community that the file does not name. It holds 7 reactions and 1 gene.

1. L-Aspartate:2-oxoglutarate aminotransferase (rxn00260_c0), EC 2.6.1.1
   2-Oxoglutarate + L-Aspartate <-> L-Glutamate + Oxaloacetate  (cytosol)
   Genes: k141_125205_2488_1349

2. L-Phenylalanine:2-oxoglutarate aminotransferase (rxn00493_c0), EC 2.6.1.1, 2.6.1.57, 2.6.1.27
   2-Oxoglutarate + L-Phenylalanine <-> L-Glutamate + Phenylpyruvate  (cytosol)
   Genes: k141_125205_2488_1349

3. L-Tyrosine:2-oxoglutarate aminotransferase (rxn00527_c0), EC 2.6.1.1
   2-Oxoglutarate + L-Tyrosine <-> L-Glutamate + p-hydroxyphenylpyruvate  (cytosol)
   Genes: k141_125205_2488_1349

4. L-Cysteine:2-oxoglutarate aminotransferase (rxn00647_c0), EC 2.6.1.1
   2-Oxoglutarate + L-Cysteine <-> L-Glutamate + Mercaptopyruvate  (cytosol)
   Genes: k141_125205_2488_1349

5. L-Cysteate:2-oxoglutarate aminotransferase (rxn01757_c0), EC 2.6.1.1
   2-Oxoglutarate + L-Cysteate <-> L-Glutamate + 3-Sulfopyruvate  (cytosol)
   Genes: k141_125205_2488_1349

6. 3-Sulfino-L-alanine:2-oxoglutarate aminotransferase (rxn01906_c0), EC 2.6.1.1
   2-Oxoglutarate + 3-Sulfinoalanine <-> L-Glutamate + 3-Sulfinopyruvate  (cytosol)
   Genes: k141_125205_2488_1349

7. L-erythro-4-Hydroxyglutamate:2-oxoglutarate aminotransferase (rxn15507_c0), EC 2.6.1.1
   2-Oxoglutarate + (2S,4R)-2-amino-4-hydroxypentanedioate <-> L-Glutamate + (2R)-2-hydroxy-4-oxopentanedioate  (cytosol)
   Genes: k141_125205_2488_1349